Bacteroides_thetaiotaomicron_VPI_5482&Escherichia_coli_str_K_12_substr_MG1655 (Aruldoss-Immanuel/Community_model): Vitamin B6 metabolism
Organism: Bacteroides thetaiotaomicron
27 reactions and 25 genes.

- D-Erythrose 4-phosphate + H2O + NAD+ <=> 4-Phospho-D-erythronate + 2 H+ + NADH in the c org1. Erythrose 4-phosphate dehydrogenase, encoded by 6666666.58896.peg.4549_org1.
- 4-Phospho-D-erythronate + NAD+ <=> H+ + NADH + 2-Oxo-3-hydroxy-4-phosphobutanoate in the c org1. Erythronate 4-phosphate (4per) dehydrogenase, encoded by 6666666.58896.peg.3592_org1.
- L-glutamate(1-) + 2-Oxo-3-hydroxy-4-phosphobutanoate <=> 2-Oxoglutarate + O-Phospho-4-hydroxy-L-threonine in the c org1. O-Phospho-4-hydroxy-L-threonine:2-oxoglutarate aminotransferase, encoded by 6666666.58896.peg.1226_org1.
- H2O + O-Phospho-4-hydroxy-L-threonine => 4-Hydroxy-L-threonine + phosphate in the c org1. 4-Hydroxy-L-threonine synthase, encoded by 6666666.58896.peg.2568_org1.
- 1-deoxy-D-xylulose 5-phosphate + NAD+ + O-Phospho-4-hydroxy-L-threonine => CO2 + 2 H2O + H+ + NADH + Pyridoxine 5-phosphate + phosphate in the c org1. Pyridoxine 5-phosphate synthase, encoded by 6666666.58896.peg.3916_org1.
- O2 + Pyridoxine 5-phosphate => Hydrogen peroxide + Pyridoxal 5-phosphate in the c org1. Pyridoxine 5-Phosphate Oxidase, encoded by 6666666.58896.peg.1679_org1.
- NAD+ + Pyridoxine 5-phosphate => H+ + NADH + Pyridoxal 5-phosphate in the c org1. pyridoxine 5-phosphate oxidase (anaerboic, encoded by 6666666.58896.peg.1577_org1.
- NAD+ + O-Phospho-4-hydroxy-L-threonine <=> 2-Amino-3-oxo-4-phosphonooxybutyrate + H+ + NADH in the c org1. NAD-dependent threonine 4-phosphate dehydrogenase, encoded by 6666666.58896.peg.4662_org1.
- 3-Amino-2-oxopropyl phosphate + 1-deoxy-D-xylulose 5-phosphate => 2 H2O + H+ + Pyridoxine 5-phosphate + phosphate in the c org1. pyridoxine 5-phosphate synthase, encoded by 6666666.58896.peg.4175_org1.
- ATP + Pyridoxamine => ADP + H+ + Pyridoxamine 5-phosphate in the c org1. Pyridoxamine Kinase, encoded by 6666666.58896.peg.4751_org1.
- H2O + O2 + Pyridoxamine 5-phosphate => Hydrogen peroxide + Ammonium + Pyridoxal 5-phosphate in the c org1. Pyridoxamine 5-Phosphate Oxidase, encoded by 6666666.58896.peg.1679_org1.
- ATP + Pyridoxal => ADP + H+ + Pyridoxal 5-phosphate in the c org1. Pyridoxal Kinase, encoded by 6666666.58896.peg.4751_org1.
- ATP + Pyridoxine => ADP + H+ + Pyridoxine 5-phosphate in the c org1. Pyridoxine Kinase, encoded by 6666666.58896.peg.4751_org1.
- D-Erythrose 4-phosphate + H2O + NAD+ <=> 4-Phospho-D-erythronate + 2 H+ + NADH in the c org2. Erythrose 4-phosphate dehydrogenase, encoded by (511145.12.peg.1479_org2 and 511145.12.peg.1480_org2 and 511145.12.peg.1481_org2) or 511145.12.peg.1852_org2 or 511145.12.peg.3022_org2.
- 4-Phospho-D-erythronate + NAD+ <=> H+ + NADH + 2-Oxo-3-hydroxy-4-phosphobutanoate in the c org2. Erythronate 4-phosphate (4per) dehydrogenase, encoded by 511145.12.peg.2416_org2.
- L-glutamate(1-) + 2-Oxo-3-hydroxy-4-phosphobutanoate <=> 2-Oxoglutarate + O-Phospho-4-hydroxy-L-threonine in the c org2. O-Phospho-4-hydroxy-L-threonine:2-oxoglutarate aminotransferase, encoded by 511145.12.peg.938_org2.
- H2O + O-Phospho-4-hydroxy-L-threonine => 4-Hydroxy-L-threonine + phosphate in the c org2. 4-Hydroxy-L-threonine synthase, encoded by 511145.12.peg.3_org2.
- 1-deoxy-D-xylulose 5-phosphate + NAD+ + O-Phospho-4-hydroxy-L-threonine => CO2 + 2 H2O + H+ + NADH + Pyridoxine 5-phosphate + phosphate in the c org2. Pyridoxine 5-phosphate synthase, encoded by 511145.12.peg.2652_org2.
- O2 + Pyridoxine 5-phosphate => Hydrogen peroxide + Pyridoxal 5-phosphate in the c org2. Pyridoxine 5-Phosphate Oxidase, encoded by 511145.12.peg.1709_org2.
- NAD+ + Pyridoxine 5-phosphate => H+ + NADH + Pyridoxal 5-phosphate in the c org2. pyridoxine 5-phosphate oxidase (anaerboic, encoded by 511145.12.peg.1693_org2.
- NAD+ + O-Phospho-4-hydroxy-L-threonine <=> 2-Amino-3-oxo-4-phosphonooxybutyrate + H+ + NADH in the c org2. NAD-dependent threonine 4-phosphate dehydrogenase, encoded by 511145.12.peg.53_org2.
- 2-Amino-3-oxo-4-phosphonooxybutyrate + H+ => 3-Amino-2-oxopropyl phosphate + CO2 in the c org2. 4-hydroxythreonine-4-phosphate dehydrogenase, no gene assigned.
- 3-Amino-2-oxopropyl phosphate + 1-deoxy-D-xylulose 5-phosphate => 2 H2O + H+ + Pyridoxine 5-phosphate + phosphate in the c org2. pyridoxine 5-phosphate synthase, encoded by 511145.12.peg.2666_org2.
- ATP + Pyridoxamine => ADP + H+ + Pyridoxamine 5-phosphate in the c org2. Pyridoxamine Kinase, encoded by 511145.12.peg.1707_org2 or 511145.12.peg.2512_org2.
- H2O + O2 + Pyridoxamine 5-phosphate => Hydrogen peroxide + Ammonium + Pyridoxal 5-phosphate in the c org2. Pyridoxamine 5-Phosphate Oxidase, encoded by 511145.12.peg.1709_org2.
- ATP + Pyridoxal => ADP + H+ + Pyridoxal 5-phosphate in the c org2. Pyridoxal Kinase, encoded by 511145.12.peg.1707_org2 or 511145.12.peg.2512_org2.
- ATP + Pyridoxine => ADP + H+ + Pyridoxine 5-phosphate in the c org2. Pyridoxine Kinase, encoded by 511145.12.peg.1707_org2 or 511145.12.peg.2512_org2.